De Novo Triacylglycerol Biosynthesis TG(14:0/20:4(8Z,11Z,14Z,17Z)/20:2(11Z,14Z)) (SMP0159122)

Organism: Bos taurus
Category: Metabolite Pathway / Metabolic
Propagated by homology from SMP0032501

Reactions among these elements:
1. Dihydroxyacetone phosphate + NADH => Glycerol 3-phosphate + NAD; enzyme: Glycerol-3-phosphate dehydrogenase [NAD(+)], cytoplasmic (GPD1)
2. Tetradecanoyl-CoA  + Glycerol 3-phosphate => Coenzyme A + LysoPA(14:0/0:0); enzyme: Glycerol-3-phosphate acyltransferase (GNPAT), glycerol-3-phosphate acyltransferase
3. LysoPA(14:0/0:0) + Eicosatetraenoyl-CoA => Coenzyme A + PA(14:0/20:4(8Z,11Z,14Z,17Z)); enzyme: 1-Acyl-sn-glycerol-3-phosphate acyltransferase (AGPAT1)
4. PA(14:0/20:4(8Z,11Z,14Z,17Z)) + Water => DG(14:0/20:4(8Z,11Z,14Z,17Z)/0:0) + Phosphate; enzyme: Phosphatidate phosphatase
5. DG(14:0/20:4(8Z,11Z,14Z,17Z)/0:0) + Eicosadienoyl-CoA => TG(14:0/20:4(8Z,11Z,14Z,17Z)/20:2(11Z,14Z)) + Coenzyme A; enzyme: Diacylglycerol O-acyltransferase

Proteins:
Glycerol-3-phosphate dehydrogenase [NAD(+)], cytoplasmic (GPD1, Q5EA88)

Metabolites:
Coenzyme A; DG(14:0/20:4(8Z,11Z,14Z,17Z)/0:0); Dihydroxyacetone phosphate; Eicosadienoyl-CoA; Eicosatetraenoyl-CoA; Glycerol 3-phosphate; Hydrogen Ion; LysoPA(14:0/0:0); NAD; NADH; PA(14:0/20:4(8Z,11Z,14Z,17Z)); Phosphate; Tetradecanoyl-CoA ; TG(14:0/20:4(8Z,11Z,14Z,17Z)/20:2(11Z,14Z)); Water

Summary:
A triglyceride (TG, triacylglycerol, TAG, or triacylglyceride) is an ester derived from glycerol and three fatty acids. Triglycerides are the main constituents of body fat in humans and other animals, as well as vegetable fat. They are also present in the blood to enable the bidirectional transference of adipose fat and blood glucose from the liver, and are a major component of human skin oils. (Wikipedia) De novo biosynthesis of triglycerides is also known as the phosphatidic acid pathway, and it is mainly associated with the liver and adipose tissue. All membrane-localized enzymes are coloured dark green in the image. First, dihydroxyacetone phosphate (or glycerone phosphate) from glycolysis is used by the cytosolic enzyme glycerol-3-phosphate dehydrogenase [NAD(+)] to synthesize sn-glycerol 3-phosphate. Second, the mitochondrial outer membrane enzyme glycerol-3-phosphate acyltransferase esterifies an acyl-group to the sn-1 position of sn-glycerol 3-phosphate to form 1-acyl-sn-glycerol 3-phosphate (lysophosphatidic acid or LPA). The next three steps are localized to the endoplasmic reticulum membrane. The enzyme 1-acyl-sn-glycerol-3-phosphate acyltransferase converts LPA into phosphatidic acid (1,2-diacyl-sn-glycerol 3-phosphate) by esterifying an acyl-group to the sn-2 position of the glycerol backbone. Next, magnesium-dependent phosphatidate phosphatase catalyzes the conversion of phosphatidic acid into diacylglycerol. Last, the enzyme diacylglycerol O-acyltransferase synthesizes triacylglycerol from diacylglycerol and a fatty acyl-CoA.

References:
PMID 16305752, PMID 16276094, PMID 11860120, PMID 19393038, PMID 11827942, PMID 12077321